Valine, leucine and isoleucine biosynthesis in Bacillus cereus var. anthracis (strain CI)
Subsystem of Path2Models BMID000000140500, a genome-scale metabolic model of Bacillus cereus var. anthracis (strain CI). It holds 24 reactions and 32 genes.
The model assigns no subsystems; reactions are grouped by the KEGG pathway of their KEGG reaction, so a group may be only a fragment of its pathway. Arrows are two-way because the pipeline did not curate directions.

1. R03898, EC 4.2.1.35
   H2O + citraconate(2-) ⇌ D-erythro-3-methylmalate(2-)  (intracellular)
   Genes: BACI_c14410 or BACI_c14420

2. (2R,3S)-3-methylmalate:NAD+ oxidoreductase, EC 1.1.1.85, 1.1.1.n5
   NADH(2-) + CO(2) + 2-oxobutanoate ⇌ D-erythro-3-methylmalate(2-) + NAD(+)  (intracellular)
   Genes: BACI_c14400

3. L-leucine:NAD+ oxidoreductase (deaminating), EC 1.4.1.9
   H(+) + NADH(2-) + NH4(+) + 4-methyl-2-oxopentanoate ⇌ L-leucine zwitterion + H2O + NAD(+)  (intracellular)
   Genes: BACI_c41310 or BACI_c14340 or BACI_c18350 or MetaCyc_GHO7_4049_MONOMER

4. L-Leucine:2-oxoglutarate aminotransferase, EC 2.6.1.42, 2.6.1.6, 2.6.1.67
   4-methyl-2-oxopentanoate + L-glutamate ⇌ L-leucine zwitterion + 2-oxoglutarate  (intracellular)
   Genes: BACI_c14340 or BACI_c18350 or BACI_c41310 or MetaCyc_GHO7_1405_MONOMER or MetaCyc_GHO7_1792_MONOMER

5. L-Valine:2-oxoglutarate aminotransferase, EC 2.6.1.42, 2.6.1.6
   3-methyl-2-oxobutanoate + L-glutamate ⇌ L-valine zwitterion + 2-oxoglutarate  (intracellular)
   Genes: BACI_c14340 or BACI_c18350 or BACI_c41310 or MetaCyc_GHO7_1405_MONOMER or MetaCyc_GHO7_1792_MONOMER

6. L-Isoleucine:2-oxoglutarate aminotransferase, EC 2.6.1.42, 2.6.1.67
   2-oxoglutarate + L-isoleucine zwitterion ⇌ (S)-3-methyl-2-oxovalerate + L-glutamate  (intracellular)
   Genes: BACI_c14340 or BACI_c18350 or BACI_c41310 or MetaCyc_GHO7_1405_MONOMER or MetaCyc_GHO7_1792_MONOMER

7. (R)-2,3-Dihydroxy-3-methylpentanoate hydro-lyase, EC 4.2.1.9
   H2O + (S)-3-methyl-2-oxovalerate ⇌ (2R,3R)-2,3-dihydroxy-3-methylpentanoate  (intracellular)
   Genes: BACI_c18390 or MetaCyc_GHO7_1796_MONOMER

8. (R)-2,3-Dihydroxy-3-methylpentanoate:NADP+ oxidoreductase (isomerizing), EC 1.1.1.86
   H(+) + (R)-3-hydroxy-3-methyl-2-oxopentanoate + NADPH ⇌ (2R,3R)-2,3-dihydroxy-3-methylpentanoate + NADP(+)  (intracellular)
   Genes: BACI_c14380 or BACI_c18380

9. (R)-2,3-Dihydroxy-3-methylbutanoate:NADP+ oxidoreductase (isomerizing), EC 1.1.1.86
   H(+) + 3-hydroxy-3-methyl-2-oxobutanoate + NADPH ⇌ NADP(+) + 2,3-dihydroxy-3-methylbutanoate  (intracellular)
   Genes: BACI_c14380 or BACI_c18380

10. 2,3-Dihydroxy-3-methylbutanoate hydro-lyase, EC 4.2.1.9
   2,3-dihydroxy-3-methylbutanoate ⇌ H2O + 3-methyl-2-oxobutanoate  (intracellular)
   Genes: BACI_c18390 or MetaCyc_GHO7_1796_MONOMER

11. acetyl-CoA:3-methyl-2-oxobutanoate C-acetyltransferase (thioester-hydrolysing, carboxymethyl-forming), EC 2.3.3.13, 4.1.3.12
   H2O + acetyl-CoA(4-) + 3-methyl-2-oxobutanoate ⇌ H(+) + CoA + (2S)-2-isopropylmalate(2-)  (intracellular)
   Genes: BACI_c14390 or MetaCyc_GHO7_1409_MONOMER

12. 2-Isopropylmalate hydro-lyase, EC 4.2.1.33
   (2S)-2-isopropylmalate(2-) ⇌ 2-isopropylmaleate(2-) + H2O  (intracellular)
   Genes: BACI_c14410 or BACI_c14420 or MetaCyc_GHO7_1411_MONOMER or MetaCyc_GHO7_1412_MONOMER

13. 3-Isopropylmalate hydro-lyase, EC 4.2.1.33
   (2R,3S)-3-isopropylmalate(2-) ⇌ 2-isopropylmaleate(2-) + H2O  (intracellular)
   Genes: BACI_c14410 or BACI_c14420 or MetaCyc_GHO7_1411_MONOMER or MetaCyc_GHO7_1412_MONOMER

14. L-Valine:NAD+ oxidoreductase(deaminating), EC 1.4.1.23, 1.4.1.9
   H(+) + NADH(2-) + NH4(+) + 3-methyl-2-oxobutanoate ⇌ L-valine zwitterion + H2O + NAD(+)  (intracellular)
   Genes: BACI_c41310 or BACI_c14340 or BACI_c18350

15. 3-Isopropylmalate:NAD+ oxidoreductase, EC 1.1.1.85
   H(+) + NADH(2-) + (2S)-2-isopropyl-3-oxosuccinate(2-) ⇌ NAD(+) + (2R,3S)-3-isopropylmalate(2-)  (intracellular)
   Genes: BACI_c14400 or MetaCyc_GHO7_1410_MONOMER

16. L-Isoleucine:NAD+ oxidoreductase(deaminating), EC 1.4.1.9
   H2O + L-isoleucine zwitterion + NAD(+) ⇌ H(+) + NADH(2-) + NH4(+) + (S)-3-methyl-2-oxovalerate  (intracellular)
   Genes: BACI_c41310 or BACI_c14340 or BACI_c18350

17. L-threonine ammonia-lyase (2-oxobutanoate-forming), EC 4.3.1.19
   NH4(+) + 2-oxobutanoate ⇌ L-threonine zwitterion  (intracellular)
   Genes: BACI_c18400 or BACI_c24110 or MetaCyc_GHO7_1797_MONOMER or MetaCyc_GHO7_4027_MONOMER or MetaCyc_GHO7_2357_MONOMER

18. L-Valine:pyruvate aminotransferase, EC 2.6.1.66
   3-methyl-2-oxobutanoate + L-alanine zwitterion ⇌ L-valine zwitterion + pyruvate  (intracellular)
   Genes: BACI_c14340 or BACI_c18350 or BACI_c41310

19. pyruvate:2-oxobutanoate acetaldehydetransferase (decarboxylating), EC 2.2.1.6, 4.1.3.18
   H(+) + 2-oxobutanoate + pyruvate ⇌ (S)-2-hydroxy-2-ethyl-3-oxobutanoate + CO(2)  (intracellular)
   Genes: BACI_c09110 or BACI_c14360 or BACI_c14370 or BACI_c18370 or MetaCyc_GHO7_887_MONOMER or MetaCyc_GHO7_1406_MONOMER or MetaCyc_GHO7_1407_MONOMER or MetaCyc_GHO7_1793_MONOMER or MetaCyc_GHO7_1794_MONOMER

20. (S)-2-Aceto-2-hydroxybutanoate:NADP+ oxidoreductase (isomerizing), EC 1.1.1.86, 5.4.99.3
   (S)-2-hydroxy-2-ethyl-3-oxobutanoate ⇌ (R)-3-hydroxy-3-methyl-2-oxopentanoate  (intracellular)
   Genes: BACI_c14380 or BACI_c18380

21. pyruvate:pyruvate acetaldehydetransferase (decarboxylating), EC 2.2.1.6, 4.1.3.18
   H(+) + 2 pyruvate ⇌ CO(2) + 2-acetyllactate  (intracellular)
   Genes: BACI_c09110 or BACI_c14360 or BACI_c14370 or BACI_c18370 or MetaCyc_GHO7_887_MONOMER or MetaCyc_GHO7_1406_MONOMER or MetaCyc_GHO7_1407_MONOMER or MetaCyc_GHO7_1793_MONOMER or MetaCyc_GHO7_1794_MONOMER

22. 2-Acetolactate methylmutase, EC 1.1.1.86, 5.4.99.3
   3-hydroxy-3-methyl-2-oxobutanoate ⇌ 2-acetyllactate  (intracellular)
   Genes: BACI_c14380 or BACI_c18380

23. R01652, EC 1.1.1.85
   H(+) + (2S)-2-isopropyl-3-oxosuccinate(2-) ⇌ CO(2) + 4-methyl-2-oxopentanoate  (intracellular)
   Genes: BACI_c14400

24. (R)-2-Methylmalate hydro-lyase, EC 4.2.1.35
   H2O + citraconate(2-) ⇌ D-citramalate(2-)  (intracellular)
   Genes: BACI_c14410 or BACI_c14420

Genes: BACI_c18400, BACI_c24110, MetaCyc_GHO7_1797_MONOMER, MetaCyc_GHO7_4027_MONOMER, MetaCyc_GHO7_2357_MONOMER, BACI_c41310, BACI_c14340, BACI_c18350, MetaCyc_GHO7_4049_MONOMER, MetaCyc_GHO7_1405_MONOMER, MetaCyc_GHO7_1792_MONOMER, BACI_c14410, BACI_c14420, BACI_c14400, BACI_c14380, BACI_c18380, MetaCyc_GHO7_1411_MONOMER, MetaCyc_GHO7_1412_MONOMER, MetaCyc_GHO7_1410_MONOMER, BACI_c14390, MetaCyc_GHO7_1409_MONOMER, BACI_c18390, MetaCyc_GHO7_1796_MONOMER, BACI_c09110, BACI_c14360, BACI_c14370, BACI_c18370, MetaCyc_GHO7_887_MONOMER, MetaCyc_GHO7_1406_MONOMER, MetaCyc_GHO7_1407_MONOMER, MetaCyc_GHO7_1793_MONOMER, MetaCyc_GHO7_1794_MONOMER